One subsystem of AGORA2 Streptococcus agalactiae str Gottschalk 999B, a genome-scale metabolic model of Streptococcus agalactiae str Gottschalk 999B, version 2.01: 120 reactions and 9 genes.

1. 10-methyl-undecanoyl-ACPmalonyl-[acyl-carrier-protein] C-acyltransferase (decarboxylating), EC 2.3.1.41
   10-methyl-undecanoyl-ACP + H+ + Malonyl-[acyl-carrier protein] => 12-methyl-3-oxo-tridecanoyl-ACP + acyl carrier protein + CO2  (cytosol)
   Genes: (SAG0216_RS120655 or SAG0216_RS119125) and SAG0216_RS119100

2. 12-methyl-3-oxo-tridecanoyl-ACPNADP+ oxidoreductase, EC 1.1.1.100
   12-methyl-3-oxo-tridecanoyl-ACP + H+ + NADPH <=> 12-methyl-3-hydroxy-tridecanoyl-ACP + NADP+  (cytosol)
   Genes: SAG0216_RS119120 or SAG0216_RS120690

3. 12-methyl-tridecanoyl-ACPmalonyl-[acyl-carrier-protein] C-acyltransferase (decarboxylating), EC 2.3.1.41
   12-methyl-tridecanoyl-ACP + H+ + Malonyl-[acyl-carrier protein] => 14-methyl-3-oxo-pentadecanoyl-ACP + acyl carrier protein + CO2  (cytosol)
   Genes: SAG0216_RS119100 and (SAG0216_RS120655 or SAG0216_RS119125)

4. 14-methyl-3-oxo-pentadecanoyl-ACPNADP+ oxidoreductase, EC 1.1.1.100
   14-methyl-3-oxo-pentadecanoyl-ACP + H+ + NADPH <=> 14-methyl-3-hydroxy-pentadecanoyl-ACP + NADP+  (cytosol)
   Genes: SAG0216_RS120690 or SAG0216_RS119120

5. 2-methylpropionyl-ACPmalonyl-[acyl-carrier-protein] C-acyltransferase (decarboxylating), EC 2.3.1.41
   2-methylpropionyl-ACP,isobutyryl-ACP + H+ + Malonyl-[acyl-carrier protein] => 4-methyl-3-oxo-pentanoyl-ACP + acyl carrier protein + CO2  (cytosol)
   Genes: SAG0216_RS119100 and (SAG0216_RS120655 or SAG0216_RS119125)

6. 4-methyl-3-oxo-pentanoyl-ACPNADP+ oxidoreductase, EC 1.1.1.100
   4-methyl-3-oxo-pentanoyl-ACP + H+ + NADPH <=> 4-methyl-3-hydroxy-pentanoyl-ACP + NADP+  (cytosol)
   Genes: SAG0216_RS119120 or SAG0216_RS120690

7. 3-methylbutanoyl-ACPmalonyl-[acyl-carrier-protein] C-acyltransferase (decarboxylating), EC 2.3.1.41
   3-methylbutanoyl-ACP,isovaleryl-ACP + H+ + Malonyl-[acyl-carrier protein] => 5-methyl-3-oxo-hexanoyl-ACP + acyl carrier protein + CO2  (cytosol)
   Genes: SAG0216_RS119100 and (SAG0216_RS119125 or SAG0216_RS120655)

8. 5-methyl-3-oxo-hexanoyl-ACPNADP+ oxidoreductase, EC 1.1.1.100
   5-methyl-3-oxo-hexanoyl-ACP + H+ + NADPH <=> 5-methyl-3-hydroxy-hexanoyl-ACP + NADP+  (cytosol)
   Genes: SAG0216_RS120690 or SAG0216_RS119120

9. 5-methyl-3-hydroxy-hexanoyl-ACP hydro-lyase, EC 4.2.1.59
   5-methyl-3-hydroxy-hexanoyl-ACP => 5-methyl-trans-hex-2-enoyl-ACP + H2O  (cytosol)

10. 5mthex2eACP[c][e]:nad[c]P+ oxidoreductase (A-specific), EC 1.3.1.10
   5-methyl-trans-hex-2-enoyl-ACP + H+ + NADPH => 5-methyl-hexanoyl-ACP + NADP+  (cytosol)

11. 5-methyl-hexanoyl-ACPmalonyl-[acyl-carrier-protein] C-acyltransferase (decarboxylating), EC 2.3.1.41
   5-methyl-hexanoyl-ACP + H+ + Malonyl-[acyl-carrier protein] => 7-methyl-3-oxo-octanoyl-ACP + acyl carrier protein + CO2  (cytosol)
   Genes: (SAG0216_RS120655 or SAG0216_RS119125) and SAG0216_RS119100

12. 7-methyl-3-oxo-octanoyl-ACPNADP+ oxidoreductase, EC 1.1.1.100
   7-methyl-3-oxo-octanoyl-ACP + H+ + NADPH <=> 7-methyl-3-hydroxy-octanoyl-ACP + NADP+  (cytosol)
   Genes: SAG0216_RS119120 or SAG0216_RS120690

13. 7-methyl-3-hydroxy-octanoyl-ACP hydro-lyase, EC 4.2.1.59
   7-methyl-3-hydroxy-octanoyl-ACP => 7-methyl-trans-oct-2-enoyl-ACP + H2O  (cytosol)

14. 7mtoct2eACP[c][e]:nad[c]P+ oxidoreductase (A-specific), EC 1.3.1.10
   7-methyl-trans-oct-2-enoyl-ACP + H+ + NADPH => 7-methyl-octanoyl-ACP + NADP+  (cytosol)

15. 7-methyl-octanoyl-ACPmalonyl-[acyl-carrier-protein] C-acyltransferase (decarboxylating), EC 2.3.1.41
   7-methyl-octanoyl-ACP + H+ + Malonyl-[acyl-carrier protein] => 9-methyl-3-oxo-decanoyl-ACP + acyl carrier protein + CO2  (cytosol)
   Genes: (SAG0216_RS119125 or SAG0216_RS120655) and SAG0216_RS119100

16. 9-methyl-3-oxo-decanoyl-ACPNADP+ oxidoreductase, EC 1.1.1.100
   9-methyl-3-oxo-decanoyl-ACP + H+ + NADPH <=> 9-methyl-3-hydroxy-decanoyl-ACP + NADP+  (cytosol)
   Genes: SAG0216_RS120690 or SAG0216_RS119120

17. 9-methyl-3-hydroxy-decanoyl-ACP hydro-lyase, EC 4.2.1.59
   9-methyl-3-hydroxy-decanoyl-ACP => 9-methyl-trans-dec-2-enoyl-ACP + H2O  (cytosol)

18. 9-methyl-trans-dec-2-enoyl-ACPNAD+ oxidoreductase (A-specific), EC 1.3.1.9
   9-methyl-trans-dec-2-enoyl-ACP + H+ + NADH => 9-methyl-decanoyl-ACP + NAD+  (cytosol)

19. 9-methyl-decanoyl-ACPmalonyl-[acyl-carrier-protein] C-acyltransferase (decarboxylating), EC 2.3.1.41
   9-methyl-decanoyl-ACP + H+ + Malonyl-[acyl-carrier protein] => 11-methyl-3-oxo-dodecanoyl-ACP + acyl carrier protein + CO2  (cytosol)
   Genes: (SAG0216_RS120655 or SAG0216_RS119125) and SAG0216_RS119100

20. 11-methyl-3-oxo-dodecanoyl-ACPNADP+ oxidoreductase, EC 1.1.1.100
   11-methyl-3-oxo-dodecanoyl-ACP + H+ + NADPH <=> 11-methyl-3-hydroxy-dodecanoyl-ACP + NADP+  (cytosol)
   Genes: SAG0216_RS119120 or SAG0216_RS120690

21. 11-methyl-3-hydroxy-dodecanoyl-ACP hydro-lyase, EC 4.2.1.59
   11-methyl-3-hydroxy-dodecanoyl-ACP => 11-methyl-trans-dodec-2-enoyl-ACP + H2O  (cytosol)

22. 11-methyl-trans-dodec-2-enoyl-ACPNAD+ oxidoreductase (A-specific), EC 1.3.1.9
   11-methyl-trans-dodec-2-enoyl-ACP + H+ + NADH => 11-methyl-dodecanoyl-ACP + NAD+  (cytosol)

23. 11-methyl-dodecanoyl-ACPmalonyl-[acyl-carrier-protein] C-acyltransferase (decarboxylating), EC 2.3.1.41
   11-methyl-dodecanoyl-ACP + H+ + Malonyl-[acyl-carrier protein] => 13-methyl-3-oxo-tetra-decanoyl-ACP + acyl carrier protein + CO2  (cytosol)
   Genes: SAG0216_RS119100 and (SAG0216_RS120655 or SAG0216_RS119125)

24. 13-methyl-3-oxo-tetra-decanoyl-ACPNADP+ oxidoreductase, EC 1.1.1.100
   13-methyl-3-oxo-tetra-decanoyl-ACP + H+ + NADPH <=> 13-methyl-3-hydroxy-tetra-decanoyl-ACP + NADP+  (cytosol)
   Genes: SAG0216_RS120690 or SAG0216_RS119120

25. 13-methyl-3-hydroxy-tetra-decanoyl-ACP hydro-lyase, EC 4.2.1.59
   13-methyl-3-hydroxy-tetra-decanoyl-ACP => 13-methyl-trans-tetra-dec-2-enoyl-ACP + H2O  (cytosol)

26. 13-methyl-trans-tetra-dec-2-enoyl-ACPNAD+ oxidoreductase (A-specific), EC 1.3.1.9
   13-methyl-trans-tetra-dec-2-enoyl-ACP + H+ + NADH => 13-methyl-tetra-decanoyl-ACP + NAD+  (cytosol)

27. 13-methyl-tetra-decanoyl-ACPmalonyl-[acyl-carrier-protein] C-acyltransferase (decarboxylating), EC 2.3.1.41
   13-methyl-tetra-decanoyl-ACP + H+ + Malonyl-[acyl-carrier protein] => 15-methyl-3-oxo-hexa-decanoyl-ACP + acyl carrier protein + CO2  (cytosol)
   Genes: (SAG0216_RS120655 or SAG0216_RS119125) and SAG0216_RS119100

28. 15-methyl-3-oxo-hexa-decanoyl-ACPNADP+ oxidoreductase, EC 1.1.1.100
   15-methyl-3-oxo-hexa-decanoyl-ACP + H+ + NADPH <=> 15-methyl-3-hydroxy-hexa-decanoyl-ACP + NADP+  (cytosol)
   Genes: SAG0216_RS119120 or SAG0216_RS120690

29. 15-methyl-3-hydroxy-hexa-decanoyl-ACP hydro-lyase, EC 4.2.1.59
   15-methyl-3-hydroxy-hexa-decanoyl-ACP => 15-methyl-trans-hexa-dec-2-enoyl-ACP + H2O  (cytosol)

30. 15mtpalm2eACP[c][e]:nad[c]P+ oxidoreductase (A-specific), EC 1.3.1.10
   15-methyl-trans-hexa-dec-2-enoyl-ACP + H+ + NADPH => 15-methyl-hexa-decanoyl-ACP + NADP+  (cytosol)

31. 4-methyl-3-oxo-hexanoyl-ACPmalonyl-[acyl-carrier-protein] C-acyltransferase (decarboxylating), EC 2.3.1.41
   2-methylbutanoyl-ACP,2-methylbutyryl-ACP + H+ + Malonyl-[acyl-carrier protein] => 4-methyl-3-oxo-hexanoyl-ACP + acyl carrier protein + CO2  (cytosol)
   Genes: SAG0216_RS119100 and (SAG0216_RS119125 or SAG0216_RS120655)

32. 4-methyl-3-oxo-hexanoyl-ACPNADP+ oxidoreductase, EC 1.1.1.100
   4-methyl-3-oxo-hexanoyl-ACP + H+ + NADPH <=> 4-methyl-3-hydroxy-hexanoyl-ACP + NADP+  (cytosol)
   Genes: SAG0216_RS120690 or SAG0216_RS119120

33. 4-methyl-3-hydroxy-hexanoyl-ACP hydro-lyase, EC 4.2.1.59
   4-methyl-3-hydroxy-hexanoyl-ACP => 4-methyl-trans-hex-2-enoyl-ACP + H2O  (cytosol)

34. 4mthex2eACP[c][e]:nad[c]P+ oxidoreductase (A-specific), EC 1.3.1.10
   4-methyl-trans-hex-2-enoyl-ACP + H+ + NADPH => 4-methyl-hexanoyl-ACP + NADP+  (cytosol)

35. 4-methyl-hexanoyl-ACPmalonyl-[acyl-carrier-protein] C-acyltransferase (decarboxylating), EC 2.3.1.41
   4-methyl-hexanoyl-ACP + H+ + Malonyl-[acyl-carrier protein] => 6-methyl-3-oxo-octanoyl-ACP + acyl carrier protein + CO2  (cytosol)
   Genes: SAG0216_RS119100 and (SAG0216_RS120655 or SAG0216_RS119125)

36. 6-methyl-3-oxo-octanoyl-ACPNADP+ oxidoreductase, EC 1.1.1.100
   6-methyl-3-oxo-octanoyl-ACP + H+ + NADPH <=> 6-methyl-3-hydroxy-octanoyl-ACP + NADP+  (cytosol)
   Genes: SAG0216_RS120690 or SAG0216_RS119120

37. 6-methyl-3-hydroxy-octanoyl-ACP hydro-lyase, EC 4.2.1.59
   6-methyl-3-hydroxy-octanoyl-ACP => 6-methyl-trans-oct-2-enoyl-ACP + H2O  (cytosol)

38. 6-methyl-trans-oct-2-enoyl-ACPNAD+ oxidoreductase (A-specific), EC 1.3.1.9
   6-methyl-trans-oct-2-enoyl-ACP + H+ + NADH => 6-methyl-octanoyl-ACP + NAD+  (cytosol)

39. 6-methyl-octanoyl-ACPmalonyl-[acyl-carrier-protein] C-acyltransferase (decarboxylating), EC 2.3.1.41
   6-methyl-octanoyl-ACP + H+ + Malonyl-[acyl-carrier protein] => 8-methyl-3-oxo-decanoyl-ACP + acyl carrier protein + CO2  (cytosol)
   Genes: (SAG0216_RS120655 or SAG0216_RS119125) and SAG0216_RS119100

40. 8-methyl-3-oxo-decanoyl-ACPNADP+ oxidoreductase, EC 1.1.1.100
   8-methyl-3-oxo-decanoyl-ACP + H+ + NADPH <=> 8-methyl-3-hydroxy-decanoyl-ACP + NADP+  (cytosol)
   Genes: SAG0216_RS119120 or SAG0216_RS120690

41. 8-methyl-3-hydroxy-decanoyl-ACP hydro-lyase, EC 4.2.1.59
   8-methyl-3-hydroxy-decanoyl-ACP => 8-methyl-trans-dec-2-enoyl-ACP + H2O  (cytosol)

42. 8mtdec2eACP[c][e]:nad[c]P+ oxidoreductase (A-specific), EC 1.3.1.10
   8-methyl-trans-dec-2-enoyl-ACP + H+ + NADPH => 8-methyl-decanoyl-ACP + NADP+  (cytosol)

43. 8-methyl-decanoyl-ACPmalonyl-[acyl-carrier-protein] C-acyltransferase (decarboxylating), EC 2.3.1.41
   8-methyl-decanoyl-ACP + H+ + Malonyl-[acyl-carrier protein] => 10-methyl-3-oxo-dodecanoyl-ACP + acyl carrier protein + CO2  (cytosol)
   Genes: (SAG0216_RS120655 or SAG0216_RS119125) and SAG0216_RS119100

44. 10-methyl-3-oxo-dodecanoyl-ACPNADP+ oxidoreductase, EC 1.1.1.100
   10-methyl-3-oxo-dodecanoyl-ACP + H+ + NADPH <=> 10-methyl-3-hydroxy-dodecanoyl-ACP + NADP+  (cytosol)
   Genes: SAG0216_RS120690 or SAG0216_RS119120

45. 10-methyl-3-hydroxy-dodecanoyl-ACP hydro-lyase, EC 4.2.1.59
   10-methyl-3-hydroxy-dodecanoyl-ACP => 10-methyl-trans-dodec-2-enoyl-ACP + H2O  (cytosol)

46. 10-methyl-trans-dodec-2-enoyl-ACPNAD+ oxidoreductase (A-specific), EC 1.3.1.9
   10-methyl-trans-dodec-2-enoyl-ACP + H+ + NADH => 10-methyl-dodecanoyl-ACP + NAD+  (cytosol)

47. 10-methyl-dodecanoyl-ACPmalonyl-[acyl-carrier-protein] C-acyltransferase (decarboxylating), EC 2.3.1.41
   10-methyl-dodecanoyl-ACP + H+ + Malonyl-[acyl-carrier protein] => 12-methyl-3-oxo-tetra-decanoyl-ACP + acyl carrier protein + CO2  (cytosol)
   Genes: (SAG0216_RS119125 or SAG0216_RS120655) and SAG0216_RS119100

48. 12-methyl-3-oxo-tetra-decanoyl-ACPNADP+ oxidoreductase, EC 1.1.1.100
   12-methyl-3-oxo-tetra-decanoyl-ACP + H+ + NADPH <=> 12-methyl-3-hydroxy-tetra-decanoyl-ACP + NADP+  (cytosol)
   Genes: SAG0216_RS120690 or SAG0216_RS119120

49. 12-methyl-3-hydroxy-tetra-decanoyl-ACP hydro-lyase, EC 4.2.1.59
   12-methyl-3-hydroxy-tetra-decanoyl-ACP => 12-methyl-trans-tetra-dec-2-enoyl-ACP + H2O  (cytosol)

50. 12-methyl-trans-tetra-dec-2-enoyl-ACPNAD+ oxidoreductase (A-specific), EC 1.3.1.9
   12-methyl-trans-tetra-dec-2-enoyl-ACP + H+ + NADH => 12-methyl-tetra-decanoyl-ACP + NAD+  (cytosol)

51. 12-methyl-tetra-decanoyl-ACPmalonyl-[acyl-carrier-protein] C-acyltransferase (decarboxylating), EC 2.3.1.41
   12-methyl-tetra-decanoyl-ACP + H+ + Malonyl-[acyl-carrier protein] => 14-methyl-3-oxo-hexa-decanoyl-ACP + acyl carrier protein + CO2  (cytosol)
   Genes: SAG0216_RS119100 and (SAG0216_RS119125 or SAG0216_RS120655)

52. 14-methyl-3-oxo-hexa-decanoyl-ACPNADP+ oxidoreductase, EC 1.1.1.100
   14-methyl-3-oxo-hexa-decanoyl-ACP + H+ + NADPH <=> 14-methyl-3-hydroxy-hexa-decanoyl-ACP + NADP+  (cytosol)
   Genes: SAG0216_RS120690 or SAG0216_RS119120

53. 14-methyl-3-hydroxy-hexa-decanoyl-ACP hydro-lyase, EC 4.2.1.59
   14-methyl-3-hydroxy-hexa-decanoyl-ACP => 14-methyl-trans-hexa-dec-2-enoyl-ACP + H2O  (cytosol)

54. 14-methyl-trans-hexa-dec-2-enoyl-ACPNAD+ oxidoreductase (A-specific), EC 1.3.1.9
   14-methyl-trans-hexa-dec-2-enoyl-ACP + H+ + NADH => 14-methyl-hexa-decanoyl-ACP + NAD+  (cytosol)

55. 4-methyl-pentanoyl-ACPmalonyl-[acyl-carrier-protein] C-acyltransferase (decarboxylating), EC 2.3.1.41
   4-methyl-pentanoyl-ACP + H+ + Malonyl-[acyl-carrier protein] => 6-methyl-3-oxo-heptanoyl-ACP + acyl carrier protein + CO2  (cytosol)
   Genes: SAG0216_RS119100 and (SAG0216_RS120655 or SAG0216_RS119125)

56. 6-methyl-3-oxo-heptanoyl-ACPNADP+ oxidoreductase, EC 1.1.1.100
   6-methyl-3-oxo-heptanoyl-ACP + H+ + NADPH <=> 6-methyl-3-hydroxy-heptanoyl-ACP + NADP+  (cytosol)
   Genes: SAG0216_RS120690 or SAG0216_RS119120

57. 6-methyl-heptanoyl-ACPmalonyl-[acyl-carrier-protein] C-acyltransferase (decarboxylating), EC 2.3.1.41
   6-methyl-heptanoyl-ACP + H+ + Malonyl-[acyl-carrier protein] => 8-methyl-3-oxo-nonanoyl-ACP + acyl carrier protein + CO2  (cytosol)
   Genes: SAG0216_RS119100 and (SAG0216_RS120655 or SAG0216_RS119125)

58. 8-methyl-3-oxo-nonanoyl-ACPNADP+ oxidoreductase, EC 1.1.1.100
   8-methyl-3-oxo-nonanoyl-ACP + H+ + NADPH <=> 8-methyl-3-hydroxy-nonanoyl-ACP + NADP+  (cytosol)
   Genes: SAG0216_RS119120 or SAG0216_RS120690

59. 8-methyl-nonanoyl-ACPmalonyl-[acyl-carrier-protein] C-acyltransferase (decarboxylating), EC 2.3.1.41
   8-methyl-nonanoyl-ACP + H+ + Malonyl-[acyl-carrier protein] => 10-methyl-3-oxo-undecanoyl-ACP + acyl carrier protein + CO2  (cytosol)
   Genes: SAG0216_RS119100 and (SAG0216_RS120655 or SAG0216_RS119125)

60. 10-methyl-3-oxo-undecanoyl-ACPNADP+ oxidoreductase, EC 1.1.1.100
   10-methyl-3-oxo-undecanoyl-ACP + H+ + NADPH <=> 10-methyl-3-hydroxy-undecanoyl-ACP + NADP+  (cytosol)
   Genes: SAG0216_RS120690 or SAG0216_RS119120

61. 3-hydroxyacyl-CoA dehydratase (3-hydroxyisobutyryl-CoA), EC 4.2.1.17
   2-Methylprop-2-enoyl-CoA + H2O => (S)-3-Hydroxyisobutyryl-CoA  (cytosol)
   Genes: WP_000667365.1

62. 2-Methylprop-2-enoyl-CoA (2-Methylbut-2-enoyl-CoA), EC 4.2.1.17
   2-methylcrotonoyl-CoA(4-) + H2O <=> (2S,3S)-3-hydroxy-2-methylbutanoyl-CoA(4-)  (cytosol)
   Genes: WP_000667365.1

63. 3-hydroxyacyl-CoA dehydrogenase (2-Methylacetoacetyl-CoA), EC 1.1.1.35
   (2S,3S)-3-hydroxy-2-methylbutanoyl-CoA(4-) + NAD+ <=> 2-methylacetoacetyl-CoA(4-) + H+ + NADH  (cytosol)
   Genes: (SAG0216_RS114855 and unknown gene) or SAG0216_RS114855

64. Fatty-Acid- Coenzyme A Ligase (Tetradecanoate), EC 6.2.1.3
   ATP + CoA + tetradecanoate (n-C14:0) => AMP + Diphosphate + Tetradecanoyl-CoA (n-C14:0CoA)  (cytosol)
   Genes: WP_000894037.1 or SAG0216_RS121280

65. C160 Fatty Acid Activation, EC 6.2.1.3
   ATP + CoA + Hexadecanoate (n-C16:0) => AMP + Palmitoyl-CoA (n-C16:0CoA) + Diphosphate  (cytosol)
   Genes: WP_000894037.1 or SAG0216_RS121280

66. Fatty-Acid- Coenzyme A Ligase (Hexadecenoate)
   ATP + CoA + Hexadecenoate (n-C16:1) <=> AMP + Hexadecenoyl-CoA (n-C16:1CoA) + Diphosphate  (cytosol)
   Genes: SAG0216_RS121280 or WP_000894037.1

67. C180 Fatty Acid Activation, EC 6.2.1.3
   ATP + CoA + octadecanoate (n-C18:0) => AMP + Diphosphate + Stearoyl-CoA (n-C18:0CoA)  (cytosol)
   Genes: SAG0216_RS121280 or WP_000894037.1

68. C181 Fatty Acid Activation, EC 6.2.1.3
   ATP + CoA + octadecenoate (n-C18:1) => AMP + Octadecenoyl-CoA (n-C18:1CoA) + Diphosphate  (cytosol)
   Genes: WP_000894037.1 or SAG0216_RS121280

69. fatty-acid--CoA ligase (ANTEISO15), EC 6.2.1.3
   ATP + CoA + Fatty acid (Anteiso-C15:0) <=> fa4coa,Anteiso-C15:0 CoA Anteisopentadecanoyl-CoA + AMP + Diphosphate  (cytosol)
   Genes: SAG0216_RS121280 or WP_000894037.1

70. fatty-acid--CoA ligase (ANTEISO17), EC 6.2.1.3
   ATP + CoA + Fatty acid (Anteiso-C17:0) <=> fa12coa,Anteiso-C17:0 CoA Anteisoheptadecanoyl-CoA + AMP + Diphosphate  (cytosol)
   Genes: SAG0216_RS121280 or WP_000894037.1

71. fatty-acid--CoA ligase (ISO14), EC 6.2.1.3
   ATP + CoA + Fatty acid (Iso-C14:0) <=> AMP + fa1coa,Iso-C14:0 CoA Isotetradecanoyl-CoA + Diphosphate  (cytosol)
   Genes: WP_000894037.1 or SAG0216_RS121280

72. fatty-acid--CoA ligase (ISO15), EC 6.2.1.3
   ATP + CoA + Fatty acid (Iso-C15:0) <=> AMP + fa3coa,Iso-C15:0 CoA Isopentadecanoyl-CoA + Diphosphate  (cytosol)
   Genes: WP_000894037.1 or SAG0216_RS121280

73. fatty-acid--CoA ligase (ISO16), EC 6.2.1.3
   ATP + CoA + Fatty acid (iso-C16:0) <=> AMP + fa6coa,Iso-C16:0 CoA Isohexadecanoyl-CoA + Diphosphate  (cytosol)
   Genes: SAG0216_RS121280 or WP_000894037.1

74. fatty-acid--CoA ligase (ISO17), EC 6.2.1.3
   ATP + CoA + Fatty acid (Iso-C17:0) <=> AMP + fa11coa, Iso-C17:0 CoA Isoheptadecanoyl-CoA + Diphosphate  (cytosol)
   Genes: SAG0216_RS121280 or WP_000894037.1

75. 3-hydroxyacyl-CoA dehydrogenase (acetoacetyl-CoA), EC 1.1.1.35
   Acetoacetyl-CoA + H+ + NADH <=> (S)-3-hydroxybutanoyl-CoA(4-) + NAD+  (cytosol)
   Genes: (SAG0216_RS114855 and unknown gene) or SAG0216_RS114855

76. 3-hydroxyacyl-CoA dehydratase (3-hydroxybutanoyl-CoA), EC 4.2.1.17
   (S)-3-hydroxybutanoyl-CoA(4-) <=> crotonoyl-CoA(4-) + H2O  (cytosol)
   Genes: WP_000667365.1

77. 3-hydroxyacyl-CoA dehydrogenase (3-oxohexanoyl-CoA), EC 1.1.1.35
   3-Oxohexanoyl-CoA + H+ + NADH <=> (S)-3-Hydroxyhexanoyl-CoA + NAD+  (cytosol)
   Genes: (unknown gene and SAG0216_RS114855) or SAG0216_RS114855

78. 3-hydroxyacyl-CoA dehydrogenase (3-oxooctanoyl-CoA), EC 1.1.1.35
   3-Oxooctanoyl-CoA + H+ + NADH <=> (S)-3-Hydroxyoctanoyl-CoA + NAD+  (cytosol)
   Genes: (unknown gene and SAG0216_RS114855) or SAG0216_RS114855

79. 3-hydroxyacyl-CoA dehydratase (3-hydroxyoctanoyl-CoA), EC 4.2.1.17
   (S)-3-Hydroxyoctanoyl-CoA <=> H2O + trans-Oct-2-enoyl-CoA  (cytosol)
   Genes: WP_000667365.1

80. 3-hydroxyacyl-CoA dehydrogenase (3-oxodecanoyl-CoA), EC 1.1.1.35
   3-Oxodecanoyl-CoA + H+ + NADH <=> (S)-3-Hydroxydecanoyl-CoA + NAD+  (cytosol)
   Genes: (unknown gene and SAG0216_RS114855) or SAG0216_RS114855

81. 3-hydroxyacyl-CoA dehydratase (3-hydroxydecanoyl-CoA), EC 4.2.1.17
   (S)-3-Hydroxydecanoyl-CoA <=> trans-Dec-2-enoyl-CoA + H2O  (cytosol)
   Genes: WP_000667365.1

82. 3-hydroxyacyl-CoA dehydrogenase (3-oxododecanoyl-CoA), EC 1.1.1.35
   3-Oxododecanoyl-CoA + H+ + NADH <=> (S)-3-Hydroxydodecanoyl-CoA + NAD+  (cytosol)
   Genes: (SAG0216_RS114855 and unknown gene) or SAG0216_RS114855

83. 3-hydroxyacyl-CoA dehydratase (3-hydroxydodecanoyl-CoA), EC 4.2.1.17
   (S)-3-Hydroxydodecanoyl-CoA <=> trans-Dodec-2-enoyl-CoA + H2O  (cytosol)
   Genes: WP_000667365.1

84. 3-hydroxyacyl-CoA dehydrogenase (3-oxotetradecanoyl-CoA), EC 1.1.1.35
   3-Oxotetradecanoyl-CoA + H+ + NADH <=> (S)-3-Hydroxytetradecanoyl-CoA + NAD+  (cytosol)
   Genes: (SAG0216_RS114855 and unknown gene) or SAG0216_RS114855

85. 3-hydroxyacyl-CoA dehydratase (3-hydroxytetradecanoyl-CoA), EC 4.2.1.17
   (S)-3-Hydroxytetradecanoyl-CoA <=> H2O + trans-Tetradec-2-enoyl-CoA  (cytosol)
   Genes: WP_000667365.1

86. 3-hydroxyacyl-CoA dehydrogenase (3-oxohexadecanoyl-CoA), EC 1.1.1.35
   3-oxopalmitoyl-CoA(4-) + H+ + NADH <=> (S)-3-Hydroxyhexadecanoyl-CoA + NAD+  (cytosol)
   Genes: (SAG0216_RS114855 and unknown gene) or SAG0216_RS114855

87. 3-hydroxyacyl-CoA dehydratase (3-hydroxyhexadecanoyl-CoA), EC 4.2.1.17
   (S)-3-Hydroxyhexadecanoyl-CoA <=> H2O + trans-Hexadec-2-enoyl-CoA  (cytosol)
   Genes: WP_000667365.1

88. 3-hydroxyadipyl-CoA dehydrogenase (NADH), EC 1.1.1.35
   (3S)-3-Hydroxyadipyl-CoA + NAD+ => H+ + NADH + 3-Oxoadipyl-CoA  (cytosol)
   Genes: (SAG0216_RS114855 and unknown gene) or SAG0216_RS114855

89. beta-ketoacyl-ACP synthase, EC 2.3.1.41
   Acetyl-ACP + H+ + Malonyl-[acyl-carrier protein] => acyl carrier protein + Acetoacetyl-ACP + CO2  (cytosol)
   Genes: SAG0216_RS119100 and (SAG0216_RS120655 or SAG0216_RS119125)

90. 3-oxoacyl-[acyl-carrier-protein] reductase (n-C4:0), EC 1.1.1.100
   Acetoacetyl-ACP + H+ + NADPH <=> (3R)-3-Hydroxyacyl-[acyl-carrier protein] + NADP+  (cytosol)
   Genes: SAG0216_RS119120 or SAG0216_RS120690

91. 3-hydroxyacyl-[acyl-carrier-protein] dehydratase (n-C4:0), EC 4.2.1.59
   (3R)-3-Hydroxyacyl-[acyl-carrier protein] => But-2-enoyl-[acyl-carrier protein] + H2O  (cytosol)

92. enoyl-[acyl-carrier-protein] reductase (NADH) (n-C4:0), EC 1.3.1.9
   But-2-enoyl-[acyl-carrier protein] + H+ + NADH => Butyryl-ACP (n-C4:0ACP) + NAD+  (cytosol)

93. 3-oxoacyl-[acyl-carrier-protein] synthase (n-C6:0), EC 2.3.1.41
   Butyryl-ACP (n-C4:0ACP) + H+ + Malonyl-[acyl-carrier protein] => 3-Oxohexanoyl-[acyl-carrier protein] + acyl carrier protein + CO2  (cytosol)
   Genes: (SAG0216_RS119125 or SAG0216_RS120655) and SAG0216_RS119100

94. 3-oxoacyl-[acyl-carrier-protein] reductase (n-C6:0), EC 1.1.1.100
   3-Oxohexanoyl-[acyl-carrier protein] + H+ + NADPH <=> (R)-3-Hydroxyhexanoyl-[acyl-carrier protein] + NADP+  (cytosol)
   Genes: SAG0216_RS120690 or SAG0216_RS119120

95. 3-hydroxyacyl-[acyl-carrier-protein] dehydratase (n-C6:0), EC 4.2.1.59
   (R)-3-Hydroxyhexanoyl-[acyl-carrier protein] => H2O + trans-Hex-2-enoyl-[acyl-carrier protein]  (cytosol)

96. enoyl-[acyl-carrier-protein] reductase (NADH) (n-C6:0), EC 1.3.1.9
   H+ + NADH + trans-Hex-2-enoyl-[acyl-carrier protein] => Hexanoyl-ACP (n-C6:0ACP) + NAD+  (cytosol)

97. 3-oxoacyl-[acyl-carrier-protein] synthase (n-C8:0), EC 2.3.1.41
   H+ + Hexanoyl-ACP (n-C6:0ACP) + Malonyl-[acyl-carrier protein] => 3-Oxooctanoyl-[acyl-carrier protein] + acyl carrier protein + CO2  (cytosol)
   Genes: SAG0216_RS119100 and (SAG0216_RS120655 or SAG0216_RS119125)

98. 3-oxoacyl-[acyl-carrier-protein] reductase (n-C8:0), EC 1.1.1.100
   3-Oxooctanoyl-[acyl-carrier protein] + H+ + NADPH <=> (R)-3-Hydroxyoctanoyl-[acyl-carrier protein] + NADP+  (cytosol)
   Genes: SAG0216_RS119120 or SAG0216_RS120690

99. 3-hydroxyacyl-[acyl-carrier-protein] dehydratase (n-C8:0), EC 4.2.1.59
   (R)-3-Hydroxyoctanoyl-[acyl-carrier protein] => H2O + trans-Oct-2-enoyl-[acyl-carrier protein]  (cytosol)

100. enoyl-[acyl-carrier-protein] reductase (NADH) (n-C8:0), EC 1.3.1.9
   H+ + NADH + trans-Oct-2-enoyl-[acyl-carrier protein] => NAD+ + Octanoyl-ACP (n-C8:0ACP)  (cytosol)

101. 3-oxoacyl-[acyl-carrier-protein] synthase (n-C10:0), EC 2.3.1.41
   H+ + Malonyl-[acyl-carrier protein] + Octanoyl-ACP (n-C8:0ACP) => 3-Oxodecanoyl-[acyl-carrier protein] + acyl carrier protein + CO2  (cytosol)
   Genes: (SAG0216_RS120655 or SAG0216_RS119125) and SAG0216_RS119100

102. 3-oxoacyl-[acyl-carrier-protein] reductase (n-C10:0), EC 1.1.1.100
   3-Oxodecanoyl-[acyl-carrier protein] + H+ + NADPH <=> (R)-3-Hydroxydecanoyl-[acyl-carrier protein] + NADP+  (cytosol)
   Genes: SAG0216_RS119120 or SAG0216_RS120690

103. 3-hydroxyacyl-[acyl-carrier-protein] dehydratase (n-C10:0), EC 4.2.1.59
   (R)-3-Hydroxydecanoyl-[acyl-carrier protein] => H2O + trans-Dec-2-enoyl-[acyl-carrier protein]  (cytosol)

104. enoyl-[acyl-carrier-protein] reductase (NADH) (n-C10:0), EC 1.3.1.9
   H+ + NADH + trans-Dec-2-enoyl-[acyl-carrier protein] => Decanoyl-ACP (n-C10:0ACP) + NAD+  (cytosol)

105. 3-oxoacyl-[acyl-carrier-protein] synthase (n-C12:0), EC 2.3.1.41
   Decanoyl-ACP (n-C10:0ACP) + H+ + Malonyl-[acyl-carrier protein] => 3-Oxododecanoyl-[acyl-carrier protein] + acyl carrier protein + CO2  (cytosol)
   Genes: (SAG0216_RS119125 or SAG0216_RS120655) and SAG0216_RS119100

106. 3-oxoacyl-[acyl-carrier-protein] reductase (n-C12:0), EC 1.1.1.100
   3-Oxododecanoyl-[acyl-carrier protein] + H+ + NADPH <=> (R)-3-Hydroxydodecanoyl-[acyl-carrier protein] + NADP+  (cytosol)
   Genes: SAG0216_RS120690 or SAG0216_RS119120

107. 3-hydroxyacyl-[acyl-carrier-protein] dehydratase (n-C12:0), EC 4.2.1.59
   (R)-3-Hydroxydodecanoyl-[acyl-carrier protein] => H2O + trans-Dodec-2-enoyl-[acyl-carrier protein]  (cytosol)

108. enoyl-[acyl-carrier-protein] reductase (NADH) (n-C12:0), EC 1.3.1.9
   H+ + NADH + trans-Dodec-2-enoyl-[acyl-carrier protein] => Dodecanoyl-ACP (n-C12:0ACP) + NAD+  (cytosol)

109. 3-oxoacyl-[acyl-carrier-protein] synthase (n-C14:0), EC 2.3.1.41
   Dodecanoyl-ACP (n-C12:0ACP) + H+ + Malonyl-[acyl-carrier protein] => 3-Oxotetradecanoyl-[acyl-carrier protein] + acyl carrier protein + CO2  (cytosol)
   Genes: (SAG0216_RS119125 or SAG0216_RS120655) and SAG0216_RS119100

110. 3-oxoacyl-[acyl-carrier-protein] reductase (n-C14:0), EC 1.1.1.100
   3-Oxotetradecanoyl-[acyl-carrier protein] + H+ + NADPH <=> (R)-3-Hydroxytetradecanoyl-[acyl-carrier protein] + NADP+  (cytosol)
   Genes: SAG0216_RS119120 or SAG0216_RS120690

111. 3-hydroxyacyl-[acyl-carrier-protein] dehydratase (n-C14:0), EC 4.2.1.59
   (R)-3-Hydroxytetradecanoyl-[acyl-carrier protein] => H2O + trans-Tetradec-2-enoyl-[acyl-carrier protein]  (cytosol)

112. enoyl-[acyl-carrier-protein] reductase (NADH) (n-C14:0), EC 1.3.1.9
   H+ + NADH + trans-Tetradec-2-enoyl-[acyl-carrier protein] => Myristoyl-ACP (n-C14:0ACP) + NAD+  (cytosol)

113. 3-oxoacyl-[acyl-carrier-protein] synthase (n-C16:0), EC 2.3.1.41
   H+ + Malonyl-[acyl-carrier protein] + Myristoyl-ACP (n-C14:0ACP) => 3-Oxohexadecanoyl-[acyl-carrier protein] + acyl carrier protein + CO2  (cytosol)
   Genes: SAG0216_RS119100 and (SAG0216_RS120655 or SAG0216_RS119125)

114. 3-oxoacyl-[acyl-carrier-protein] reductase (n-C16:0), EC 1.1.1.100
   3-Oxohexadecanoyl-[acyl-carrier protein] + H+ + NADPH <=> R-3-hydroxypalmitoyl-[acyl-carrier protein] + NADP+  (cytosol)
   Genes: SAG0216_RS119120 or SAG0216_RS120690

115. 3-hydroxyacyl-[acyl-carrier-protein] dehydratase (n-C16:0), EC 4.2.1.59
   R-3-hydroxypalmitoyl-[acyl-carrier protein] => H2O + trans-Hexadec-2-enoyl-[acyl-carrier protein]  (cytosol)

116. enoyl-[acyl-carrier-protein] reductase (NADH) (n-C16:0), EC 1.3.1.9
   H+ + NADH + trans-Hexadec-2-enoyl-[acyl-carrier protein] => NAD+ + Palmitoyl-ACP (n-C16:0ACP)  (cytosol)

117. 3-oxoacyl-[acyl-carrier-protein] synthase (n-C18:0), EC 2.3.1.41
   H+ + Malonyl-[acyl-carrier protein] + Palmitoyl-ACP (n-C16:0ACP) => 3-Oxooctadecanoyl-[acyl-carrier protein] + acyl carrier protein + CO2  (cytosol)
   Genes: (SAG0216_RS119125 or SAG0216_RS120655) and SAG0216_RS119100

118. 3-oxoacyl-[acyl-carrier-protein] reductase (n-C18:0), EC 1.1.1.100
   3-Oxooctadecanoyl-[acyl-carrier protein] + H+ + NADPH <=> (R)-3-Hydroxyoctadecanoyl-[acyl-carrier protein] + NADP+  (cytosol)
   Genes: SAG0216_RS120690 or SAG0216_RS119120

119. 3-hydroxyacyl-[acyl-carrier-protein] dehydratase (n-C18:0), EC 4.2.1.59
   (R)-3-Hydroxyoctadecanoyl-[acyl-carrier protein] => H2O + trans-octadec-2-enoyl-[acyl-carrier protein]  (cytosol)

120. enoyl-[acyl-carrier-protein] reductase (NADH) (n-C18:0), EC 1.3.1.9
   H+ + NADH + trans-octadec-2-enoyl-[acyl-carrier protein] => NAD+ + Octadecanoyl-ACP (n-C18:0ACP)  (cytosol)

Subsystem: Fatty acid synthesis